D-Glutamine and D-glutamate metabolism in Mycolicibacterium wolinskyi
Subsystem of 59750.5 (emmamglass/ProbioticsAndWomensHealth), a genome-scale metabolic model of Mycolicibacterium wolinskyi. It holds 4 reactions and 6 genes.
The model file names no subsystems; reactions are grouped by the subsystem or pathway that their identifiers have in BiGG, VMH, KEGG or MetaCyc, so a group may be only a fragment of its pathway.
Identifiers like ndk:I601_2734 are KEGG genes, often of other species, which seem to stand in for this genome's matching genes.

1. UDP-N-acetylmuramate:L-alanine ligase (ADP-forming) (rxn02286_c), EC 6.3.2.8
   ATP + L-Alanine + UDP-MurNAc => UDP-N-acetylmuramoyl-L-alanine + ADP + Phosphate + H+  (cytosol)
   Genes: ndk:I601_2734 or myv:G155_18030

2. UDP-N-acetylmuramoyl-L-alanine:D-glutamate ligase(ADP-forming) (rxn02008_c), EC 6.3.2.9
   UDP-N-acetylmuramoyl-L-alanine + ATP + D-Glutamate => UDP-N-acetylmuramoyl-L-alanyl-D-glutamate + ADP + Phosphate + H+  (cytosol)
   Genes: mgo:AFA91_18955

3. D-Glutamine amidohydrolase (rxn01153_c), EC 3.5.1.2, 3.5.1.35, 3.5.1.38
   D-Glutamine + H2O => D-Glutamate + NH3  (cytosol)
   Genes: msm:MSMEG_3818 or mft:XA26_43350

4. Glutamate Racemase (rxn00193_c), EC 5.1.1.3
   L-Glutamate <=> D-Glutamate  (cytosol)
   Genes: myv:G155_21125